Galactose metabolism in Helicobacter pylori 51
Subsystem of AGORA2 Helicobacter pylori 51, a genome-scale metabolic model of Helicobacter pylori 51, version 2.01. It holds 4 reactions and 9 genes.
Reactions are grouped by the subsystem they have in other AGORA2 strains.

1. 2-dehydro-3-deoxy-6-phosphogalactonate aldolase (DDPGALA), EC 4.1.2.21
   2-Dehydro-3-deoxy-D-galactonate 6-phosphate <=> Glyceraldehyde 3-phosphate + Pyruvate  (cytoplasm)
   Genes: WP_000689008.1 or KHP_RS07220 or KHP_RS02725 or WP_000857004.1

2. UTP-Glucose-1-Phosphate Uridylyltransferase (GALU), EC 2.7.7.9
   D-Glucose 1-phosphate + H+ + UTP <=> Diphosphate + UDPglucose  (cytoplasm)
   Genes: WP_000591526.1 or KHP_RS03535

3. UDPglucose 4-Epimerase (UDPG4E), EC 5.1.3.2
   UDPglucose <=> UDP-D-galactose(2-)  (cytoplasm)
   Genes: WP_001196148.1 or KHP_RS05270

4. 1,4-Lactone hydroxyacylhydrolase (LHAH)
   1,4-Lactone + H2O <=> 4-Hydroxyacid + H+  (cytoplasm)
   Genes: WP_000173993.1